Organism: Rattus norvegicus
Category: Metabolic

## Reactions and transport
1. NADH + Dihydroxyacetone phosphate + Hydrogen Ion => NAD + Glycerol 3-phosphate; catalysed by Glycerol-3-phosphate dehydrogenase [NAD(+)], cytoplasmic (Gpd1l)
2. Meadoyl-CoA + Glycerol 3-phosphate => Coenzyme A + LPA(20:3(5Z,8Z,11Z)/0:0); catalysed by Glycerol-3-phosphate acyltransferase 2, mitochondrial (Gpat2)
3. Transport: LPA(20:3(5Z,8Z,11Z)/0:0) [Mitochondrial Outer Membrane] => LPA(20:3(5Z,8Z,11Z)/0:0) [Endoplasmic Reticulum Membrane]
4. Docosahexaenoyl-CoA + LPA(20:3(5Z,8Z,11Z)/0:0) => Coenzyme A + PA(20:3(5Z,8Z,11Z)/22:6(4Z,7Z,10Z,13Z,16Z,19Z)); catalysed by 1-acylglycerol-3-phosphate O-acyltransferase 1
5. PA(20:3(5Z,8Z,11Z)/22:6(4Z,7Z,10Z,13Z,16Z,19Z)) + Water => DG(20:3(5Z,8Z,11Z)/22:6(4Z,7Z,10Z,13Z,16Z,19Z)/0:0) + Phosphate; catalysed by Lipin 2
6. DG(20:3(5Z,8Z,11Z)/22:6(4Z,7Z,10Z,13Z,16Z,19Z)/0:0) + Docosahexaenoyl-CoA => Coenzyme A + TG(20:3(5Z,8Z,11Z)/22:6(4Z,7Z,10Z,13Z,16Z,19Z)/22:6(4Z,7Z,10Z,13Z,16Z,19Z)); catalysed by Diacylglycerol O-acyltransferase (Dgat1)

## Linked pathways
Glycolysis via Dihydroxyacetone phosphate

## Proteins
Glycerol-3-phosphate dehydrogenase [NAD(+)] (Gpd1l, D3ZAP9); Glycerol-3-phosphate acyltransferase 2, mitochondrial (Gpat2, D3ZI76); 1-acylglycerol-3-phosphate O-acyltransferase 1; Lipin 2; Diacylglycerol O-acyltransferase 1 (Dgat1, Q9ERM3)

## Metabolites
Coenzyme A; DG(20:3(5Z,8Z,11Z)/22:6(4Z,7Z,10Z,13Z,16Z,19Z)/0:0); Dihydroxyacetone phosphate; Docosahexaenoyl-CoA; Glycerol 3-phosphate; Hydrogen Ion; LPA(20:3(5Z,8Z,11Z)/0:0); Meadoyl-CoA; NAD; NADH; PA(20:3(5Z,8Z,11Z)/22:6(4Z,7Z,10Z,13Z,16Z,19Z)); Phosphate; TG(20:3(5Z,8Z,11Z)/22:6(4Z,7Z,10Z,13Z,16Z,19Z)/22:6(4Z,7Z,10Z,13Z,16Z,19Z)); Water

## Description
A triglyceride (TG, triacylglycerol, TAG, or triacylglyceride) is an ester derived from glycerol and three fatty acids. Triglycerides are the main constituents of body fat in humans and other animals, as well as vegetable fat. They are also present in the blood to enable the bidirectional transference of adipose fat and blood glucose from the liver, and are a major component of human skin oils (Wikipedia). De novo biosynthesis of triglycerides is also known as the phosphatidic acid pathway, and it is mainly associated with the liver and adipose tissue. All membrane-localized enzymes are coloured dark green in the image. First, dihydroxyacetone phosphate (or glycerone phosphate) from glycolysis is used by the cytosolic enzyme glycerol-3-phosphate dehydrogenase [NAD(+)] to synthesize sn-glycerol 3-phosphate. Second, the mitochondrial outer membrane enzyme glycerol-3-phosphate acyltransferase esterifies an acyl-group to the sn-1 position of sn-glycerol 3-phosphate to form 1-acyl-sn-glycerol 3-phosphate (lysophosphatidic acid or LPA). The next three steps are localized to the endoplasmic reticulum membrane. The enzyme 1-acyl-sn-glycerol-3-phosphate acyltransferase converts LPA into phosphatidic acid (1,2-diacyl-sn-glycerol 3-phosphate) by esterifying an acyl-group to the sn-2 position of the glycerol backbone. Next, magnesium-dependent phosphatidate phosphatase catalyzes the conversion of phosphatidic acid into diacylglycerol. Last, the enzyme diacylglycerol O-acyltransferase synthesizes triacylglycerol from diacylglycerol and a fatty acyl-CoA.

Pathway: De Novo Triacylglycerol Biosynthesis TG(20:3(5Z,8Z,11Z)/22:6(4Z,7Z,10Z,13Z,16Z,19Z)/22:6(4Z,7Z,10Z,13Z,16Z,19Z)) (SMP0091964, PW092985)